Pathway: Metabolic pathways - Frondihabitans sucicola (part 1 of 7)
KEGG pathway fsb01100
Organism: Frondihabitans sucicola (Prokaryotes > Bacteria > Actinomycetota > Frondihabitans)
The steps and any description are KEGG's general ones. This genome's genes are matched to them by orthology.
Class: Pathway map

[Pentose phosphate pathway (Pentose phosphate cycle) (module M00004, complete in this genome)]
1. beta-D-Glucose 6-phosphate <=> D-Glucono-1,5-lactone 6-phosphate. beta-D-Glucose 6-phosphate + NADP+ <=> D-Glucono-1,5-lactone 6-phosphate + NADPH + H+ (R02736, EC 1.1.1.363, 1.1.1.49). Catalysed by glucose-6-phosphate 1-dehydrogenase: zwf_1 (GCM10025867_32040), zwf_2 (GCM10025867_40860). Alternatively: beta-D-Glucose 6-phosphate + NAD+ <=> D-Glucono-1,5-lactone 6-phosphate + NADH + H+ (R10907, EC 1.1.1.363). Catalysed by glucose-6-phosphate 1-dehydrogenase: zwf_1, zwf_2.
2. D-Glucono-1,5-lactone 6-phosphate <=> 6-Phospho-D-gluconate. D-Glucono-1,5-lactone 6-phosphate + H2O <=> 6-Phospho-D-gluconate (R02035, EC 3.1.1.31). Catalysed by 6-phosphogluconolactonase: pgl (GCM10025867_28500); 6-phosphogluconolactonase: GCM10025867_03570.
3. 6-Phospho-D-gluconate <=> D-Ribulose 5-phosphate. 6-Phospho-D-gluconate + NADP+ <=> D-Ribulose 5-phosphate + CO2 + NADPH + H+ (R01528, EC 1.1.1.44). Catalysed by 6-phosphogluconate dehydrogenase: gnD (GCM10025867_09290), gnd (GCM10025867_18630). Alternatively: 6-Phospho-D-gluconate + NAD+ <=> D-Ribulose 5-phosphate + CO2 + NADH + H+ (R10221, EC 1.1.1.343). Catalysed by 6-phosphogluconate dehydrogenase: gnD, gnd.
4. D-Ribulose 5-phosphate <=> D-Xylulose 5-phosphate (R01529, EC 5.1.3.1). Catalysed by ribulose-phosphate 3-epimerase: rpe (GCM10025867_28950).
5. From the product of step 3: D-Ribulose 5-phosphate <=> D-Ribose 5-phosphate. D-Ribose 5-phosphate <=> D-Ribulose 5-phosphate (R01056, EC 5.3.1.6). Catalysed by ribose 5-phosphate isomerase B: GCM10025867_22170, derI1 (GCM10025867_24930).
6. D-Ribose 5-phosphate + D-Xylulose 5-phosphate <=> Sedoheptulose 7-phosphate + D-Glyceraldehyde 3-phosphate. Sedoheptulose 7-phosphate + D-Glyceraldehyde 3-phosphate <=> D-Ribose 5-phosphate + D-Xylulose 5-phosphate (R01641, EC 2.2.1.1). Catalysed by transketolase: GCM10025867_28440.
7. Sedoheptulose 7-phosphate + D-Glyceraldehyde 3-phosphate <=> D-Erythrose 4-phosphate + D-Fructose 6-phosphate (R08575, EC 2.2.1.2). Catalysed by transaldolase: GCM10025867_19230, tal (GCM10025867_28450).
8. D-Erythrose 4-phosphate + D-Xylulose 5-phosphate <=> D-Fructose 6-phosphate + D-Glyceraldehyde 3-phosphate. D-Fructose 6-phosphate + D-Glyceraldehyde 3-phosphate <=> D-Erythrose 4-phosphate + D-Xylulose 5-phosphate (R01067, EC 2.2.1.1). Catalysed by transketolase: GCM10025867_28440.
9. D-Fructose 6-phosphate <=> alpha-D-Glucose 6-phosphate. alpha-D-Glucose 6-phosphate <=> D-Fructose 6-phosphate (R13199, EC 5.3.1.9). Catalysed by glucose-6-phosphate isomerase: pgi_1 (GCM10025867_00220), pgi_2 (GCM10025867_28460), pgi_3 (GCM10025867_44950).
10. alpha-D-Glucose 6-phosphate <=> beta-D-Glucose 6-phosphate (R02739, EC 5.3.1.9). Catalysed by glucose-6-phosphate isomerase: pgi_1, pgi_2, pgi_3.

[Valine/isoleucine biosynthesis, pyruvate => valine / 2-oxobutanoate => isoleucine (module M00019, complete in this genome)]
1. Pyruvate <=> (S)-2-Acetolactate. (S)-2-Acetolactate + CO2 <=> 2 Pyruvate (R00226, EC 2.2.1.6). Catalysed by acetolactate synthase I/II/III large subunit: GCM10025867_34770; acetolactate synthase I/III small subunit: ilvH (GCM10025867_34760).
2. (S)-2-Acetolactate <=> 3-Hydroxy-3-methyl-2-oxobutanoic acid (R05071, EC 1.1.1.86). Catalysed by ketol-acid reductoisomerase: ilvC (GCM10025867_34750).
3. 3-Hydroxy-3-methyl-2-oxobutanoic acid => (R)-2,3-Dihydroxy-3-methylbutanoate. (R)-2,3-Dihydroxy-3-methylbutanoate + NADP+ <=> 3-Hydroxy-3-methyl-2-oxobutanoic acid + NADPH + H+ (R04440, EC 1.1.1.86). Catalysed by ketol-acid reductoisomerase: ilvC.
- Alternative to steps 2-3: (S)-2-Acetolactate => (R)-2,3-Dihydroxy-3-methylbutanoate. (R)-2,3-Dihydroxy-3-methylbutanoate + NADP+ <=> (S)-2-Acetolactate + NADPH + H+ (R04439, EC 1.1.1.86). Catalysed by ketol-acid reductoisomerase: ilvC.
4. (R)-2,3-Dihydroxy-3-methylbutanoate <=> 3-Methyl-2-oxobutanoic acid. (R)-2,3-Dihydroxy-3-methylbutanoate <=> 3-Methyl-2-oxobutanoic acid + H2O (R04441, EC 4.2.1.9). Catalysed by dihydroxy-acid dehydratase: ilvD (GCM10025867_34780).
5. 3-Methyl-2-oxobutanoic acid <=> L-Valine. L-Valine + 2-Oxoglutarate <=> 3-Methyl-2-oxobutanoic acid + L-Glutamate (R01214, EC 2.6.1.42). Catalysed by branched-chain amino acid aminotransferase: ilvE (GCM10025867_34680).
6. New starting compound: 2-Oxobutanoate <=> (S)-2-Aceto-2-hydroxybutanoate. Pyruvate + 2-Oxobutanoate <=> (S)-2-Aceto-2-hydroxybutanoate + CO2 (R08648, EC 2.2.1.6). Catalysed by acetolactate synthase I/II/III large subunit: GCM10025867_34770; acetolactate synthase I/III small subunit: ilvH.
7. (S)-2-Aceto-2-hydroxybutanoate <=> (R)-3-Hydroxy-3-methyl-2-oxopentanoate (R05069, EC 1.1.1.86). Catalysed by ketol-acid reductoisomerase: ilvC.
8. (R)-3-Hydroxy-3-methyl-2-oxopentanoate => (R)-2,3-Dihydroxy-3-methylpentanoate. (R)-2,3-Dihydroxy-3-methylpentanoate + NADP+ <=> (R)-3-Hydroxy-3-methyl-2-oxopentanoate + NADPH + H+ (R05068, EC 1.1.1.86). Catalysed by ketol-acid reductoisomerase: ilvC.
9. (R)-2,3-Dihydroxy-3-methylpentanoate <=> (S)-3-Methyl-2-oxopentanoic acid. (R)-2,3-Dihydroxy-3-methylpentanoate <=> (S)-3-Methyl-2-oxopentanoic acid + H2O (R05070, EC 4.2.1.9). Catalysed by dihydroxy-acid dehydratase: ilvD.
10. (S)-3-Methyl-2-oxopentanoic acid <=> L-Isoleucine. L-Isoleucine + 2-Oxoglutarate <=> (S)-3-Methyl-2-oxopentanoic acid + L-Glutamate (R02199, EC 2.6.1.42). Catalysed by branched-chain amino acid aminotransferase: ilvE.

[Glycolysis (Embden-Meyerhof pathway), glucose => pyruvate (module M00001, complete in this genome)]
1. alpha-D-Glucose <=> alpha-D-Glucose 6-phosphate. ATP + alpha-D-Glucose <=> ADP + alpha-D-Glucose 6-phosphate (R01786, EC 2.7.1.2). Catalysed by glucokinase: GCM10025867_01310, GCM10025867_14150, GCM10025867_15140, GCM10025867_16080, GCM10025867_20290, GCM10025867_26610. Alternatively: Polyphosphate + alpha-D-Glucose <=> Polyphosphate + alpha-D-Glucose 6-phosphate (R02189, EC 2.7.1.63). Catalysed by polyphosphate glucokinase: GCM10025867_30690.
2. alpha-D-Glucose 6-phosphate <=> D-Fructose 6-phosphate. Reaction R13199 (pgi_1, pgi_2, pgi_3), as in step 9 of module M00004.
3. D-Fructose 6-phosphate <=> D-Fructose 1,6-bisphosphate. ATP + D-Fructose 6-phosphate <=> ADP + D-Fructose 1,6-bisphosphate (R00756, EC 2.7.1.11). Catalysed by ATP-dependent phosphofructokinase / diphosphate-dependent phosphofructokinase: pfkA (GCM10025867_10400).
4. D-Fructose 1,6-bisphosphate <=> Glycerone phosphate + D-Glyceraldehyde 3-phosphate (R01068, EC 4.1.2.13). Catalysed by fructose-bisphosphate aldolase, class II: GCM10025867_19070, fbaA (GCM10025867_20210).
5. Glycerone phosphate <=> D-Glyceraldehyde 3-phosphate. D-Glyceraldehyde 3-phosphate <=> Glycerone phosphate (R01015, EC 5.3.1.1). Catalysed by triosephosphate isomerase (TIM): GCM10025867_24920, tpiA (GCM10025867_28530).
6. D-Glyceraldehyde 3-phosphate <=> 3-Phospho-D-glyceroyl phosphate. D-Glyceraldehyde 3-phosphate + Orthophosphate + NAD+ <=> 3-Phospho-D-glyceroyl phosphate + NADH + H+ (R01061, EC 1.2.1.12). Catalysed by glyceraldehyde 3-phosphate dehydrogenase (phosphorylating): GCM10025867_00780, GCM10025867_26090, GCM10025867_28560.
7. 3-Phospho-D-glyceroyl phosphate <=> 3-Phospho-D-glycerate. ATP + 3-Phospho-D-glycerate <=> ADP + 3-Phospho-D-glyceroyl phosphate (R01512, EC 2.7.2.3). Catalysed by phosphoglycerate kinase: pgk (GCM10025867_28540).
8. 3-Phospho-D-glycerate <=> 2-Phospho-D-glycerate. 2-Phospho-D-glycerate <=> 3-Phospho-D-glycerate (R01518, EC 5.4.2.11). Catalysed by 2,3-bisphosphoglycerate-dependent phosphoglycerate mutase: gpm (GCM10025867_14850).
9. 2-Phospho-D-glycerate <=> Phosphoenolpyruvate. 2-Phospho-D-glycerate <=> Phosphoenolpyruvate + H2O (R00658, EC 4.2.1.11). Catalysed by enolase 1/2/3: eno1 (GCM10025867_18710).
10. Phosphoenolpyruvate <=> Pyruvate. ATP + Pyruvate <=> ADP + Phosphoenolpyruvate (R00200, EC 2.7.1.40). Catalysed by pyruvate kinase: GCM10025867_28780.

[Histidine biosynthesis, PRPP => histidine (module M00026, complete in this genome)]
1. 5-Phospho-alpha-D-ribose 1-diphosphate <=> 1-(5-Phospho-D-ribosyl)-ATP. 1-(5-Phospho-D-ribosyl)-ATP + Diphosphate <=> ATP + 5-Phospho-alpha-D-ribose 1-diphosphate (R01071, EC 2.4.2.17). Catalysed by ATP phosphoribosyltransferase: GCM10025867_28930.
2. 1-(5-Phospho-D-ribosyl)-ATP <=> Phosphoribosyl-AMP. 1-(5-Phospho-D-ribosyl)-ATP + H2O <=> Phosphoribosyl-AMP + Diphosphate (R04035, EC 3.6.1.31). Catalysed by phosphoribosyl-ATP pyrophosphohydrolase: hisE (GCM10025867_28940).
3. Phosphoribosyl-AMP <=> 5-(5-Phospho-D-ribosylaminoformimino)-1-(5-phosphoribosyl)-imidazole-4-carboxamide. Phosphoribosyl-AMP + H2O <=> 5-(5-Phospho-D-ribosylaminoformimino)-1-(5-phosphoribosyl)-imidazole-4-carboxamide (R04037, EC 3.5.4.19). Catalysed by phosphoribosyl-AMP cyclohydrolase: hisI (GCM10025867_28900).
4. 5-(5-Phospho-D-ribosylaminoformimino)-1-(5-phosphoribosyl)-imidazole-4-carboxamide <=> N-(5'-Phospho-D-1'-ribulosylformimino)-5-amino-1-(5''-phospho-D-ribosyl)-4-imidazolecarboxamide (R04640, EC 5.3.1.16). Catalysed by phosphoribosyl isomerase A: hisA (GCM10025867_24210).
5. N-(5'-Phospho-D-1'-ribulosylformimino)-5-amino-1-(5''-phospho-D-ribosyl)-4-imidazolecarboxamide <=> D-erythro-1-(Imidazol-4-yl)glycerol 3-phosphate. N-(5'-Phospho-D-1'-ribulosylformimino)-5-amino-1-(5''-phospho-D-ribosyl)-4-imidazolecarboxamide + L-Glutamine <=> D-erythro-1-(Imidazol-4-yl)glycerol 3-phosphate + 1-(5'-Phosphoribosyl)-5-amino-4-imidazolecarboxamide + L-Glutamate (R04558, EC 4.3.2.10). Catalysed by imidazole glycerol-phosphate synthase subunit HisF: hisF (GCM10025867_28910); imidazole glycerol-phosphate synthase subunit HisH: hisH (GCM10025867_24200).
6. D-erythro-1-(Imidazol-4-yl)glycerol 3-phosphate <=> 3-(Imidazol-4-yl)-2-oxopropyl phosphate. D-erythro-1-(Imidazol-4-yl)glycerol 3-phosphate <=> 3-(Imidazol-4-yl)-2-oxopropyl phosphate + H2O (R03457, EC 4.2.1.19). Catalysed by imidazoleglycerol-phosphate dehydratase: hisB (GCM10025867_24190).
7. 3-(Imidazol-4-yl)-2-oxopropyl phosphate <=> L-Histidinol phosphate. L-Histidinol phosphate + 2-Oxoglutarate <=> 3-(Imidazol-4-yl)-2-oxopropyl phosphate + L-Glutamate (R03243, EC 2.6.1.9). Catalysed by histidinol-phosphate aminotransferase: pat (GCM10025867_06140), hisC (GCM10025867_24180).
8. L-Histidinol phosphate <=> L-Histidinol. L-Histidinol phosphate + H2O <=> L-Histidinol + Orthophosphate (R03013, EC 3.1.3.15). Catalysed by histidinol-phosphatase (PHP family): GCM10025867_16550; histidinol-phosphatase: GCM10025867_33700.
9. L-Histidinol <=> L-Histidinal. L-Histidinol + NAD+ <=> L-Histidinal + NADH + H+ (R03012, EC 1.1.1.23). Catalysed by histidinol dehydrogenase: hisD (GCM10025867_26980).
10. L-Histidinal <=> L-Histidine. L-Histidinal + H2O + NAD+ <=> L-Histidine + NADH + H+ (R01163, EC 1.1.1.23). Catalysed by histidinol dehydrogenase: hisD.

[Lysine biosynthesis, succinyl-DAP pathway, aspartate => lysine (module M00016, complete in this genome)]
1. L-Aspartate <=> 4-Phospho-L-aspartate. ATP + L-Aspartate <=> ADP + 4-Phospho-L-aspartate (R00480, EC 2.7.2.4). Catalysed by aspartate kinase: GCM10025867_38970.
2. 4-Phospho-L-aspartate <=> L-Aspartate 4-semialdehyde. L-Aspartate 4-semialdehyde + Orthophosphate + NADP+ <=> 4-Phospho-L-aspartate + NADPH + H+ (R02291, EC 1.2.1.11). Catalysed by aspartate-semialdehyde dehydrogenase: asd (GCM10025867_38950).
3. L-Aspartate 4-semialdehyde <=> (2S,4S)-4-Hydroxy-2,3,4,5-tetrahydrodipicolinate. L-Aspartate 4-semialdehyde + Pyruvate <=> (2S,4S)-4-Hydroxy-2,3,4,5-tetrahydrodipicolinate + H2O (R10147, EC 4.3.3.7). Catalysed by 4-hydroxy-tetrahydrodipicolinate synthase: GCM10025867_16060, GCM10025867_16180, dapA (GCM10025867_23970).
4. (2S,4S)-4-Hydroxy-2,3,4,5-tetrahydrodipicolinate <=> 2,3,4,5-Tetrahydrodipicolinate. 2,3,4,5-Tetrahydrodipicolinate + NAD+ + H2O <=> (2S,4S)-4-Hydroxy-2,3,4,5-tetrahydrodipicolinate + NADH + H+ (R04198, EC 1.17.1.8). Catalysed by 4-hydroxy-tetrahydrodipicolinate reductase: dapB (GCM10025867_23930). Alternatively: 2,3,4,5-Tetrahydrodipicolinate + NADP+ + H2O <=> (2S,4S)-4-Hydroxy-2,3,4,5-tetrahydrodipicolinate + NADPH + H+ (R04199, EC 1.17.1.8). Catalysed by 4-hydroxy-tetrahydrodipicolinate reductase: dapB.
5. 2,3,4,5-Tetrahydrodipicolinate <=> N-Succinyl-2-L-amino-6-oxoheptanedioate. Succinyl-CoA + 2,3,4,5-Tetrahydrodipicolinate + H2O <=> CoA + N-Succinyl-2-L-amino-6-oxoheptanedioate (R04365, EC 2.3.1.117). Catalysed by 2,3,4,5-tetrahydropyridine-2,6-dicarboxylate N-succinyltransferase: dapD (GCM10025867_20690).
6. N-Succinyl-2-L-amino-6-oxoheptanedioate <=> N-Succinyl-LL-2,6-diaminoheptanedioate. N-Succinyl-LL-2,6-diaminoheptanedioate + 2-Oxoglutarate <=> N-Succinyl-2-L-amino-6-oxoheptanedioate + L-Glutamate (R04475, EC 2.6.1.17). Catalysed by acetylornithine/N-succinyldiaminopimelate aminotransferase: GCM10025867_24360; N-succinyldiaminopimelate aminotransferase: GCM10025867_21040.
7. N-Succinyl-LL-2,6-diaminoheptanedioate <=> LL-2,6-Diaminoheptanedioate. N-Succinyl-LL-2,6-diaminoheptanedioate + H2O <=> Succinate + LL-2,6-Diaminoheptanedioate (R02734, EC 3.5.1.18). Catalysed by succinyl-diaminopimelate desuccinylase: GCM10025867_20700.
8. LL-2,6-Diaminoheptanedioate <=> meso-2,6-Diaminoheptanedioate (R02735, EC 5.1.1.7). Catalysed by diaminopimelate epimerase: GCM10025867_24100.
9. meso-2,6-Diaminoheptanedioate <=> L-Lysine. meso-2,6-Diaminoheptanedioate <=> L-Lysine + CO2 (R00451, EC 4.1.1.20). Catalysed by diaminopimelate decarboxylase: lysA (GCM10025867_32950).

[Gluconeogenesis, oxaloacetate => fructose-6P (module M00003, complete in this genome)]
1. Oxaloacetate <=> Phosphoenolpyruvate. GTP + Oxaloacetate <=> GDP + Phosphoenolpyruvate + CO2 (R00431, EC 4.1.1.32). Catalysed by phosphoenolpyruvate carboxykinase (GTP): pckG (GCM10025867_00790). Alternatively: ITP + Oxaloacetate <=> IDP + Phosphoenolpyruvate + CO2 (R00726, EC 4.1.1.32). Catalysed by phosphoenolpyruvate carboxykinase (GTP): pckG.
2. Phosphoenolpyruvate <=> 2-Phospho-D-glycerate. Reaction R00658 (eno1), as in step 9 of module M00001.
3. 2-Phospho-D-glycerate <=> 3-Phospho-D-glycerate. Reaction R01518 (gpm), as in step 8 of module M00001.
4. 3-Phospho-D-glycerate <=> 3-Phospho-D-glyceroyl phosphate. Reaction R01512 (pgk), as in step 7 of module M00001.
5. 3-Phospho-D-glyceroyl phosphate <=> D-Glyceraldehyde 3-phosphate. Reaction R01061 (GCM10025867_00780, GCM10025867_26090, GCM10025867_28560), as in step 6 of module M00001.
6. D-Glyceraldehyde 3-phosphate <=> Glycerone phosphate. Reaction R01015 (GCM10025867_24920, tpiA), as in step 5 of module M00001.
7. Glycerone phosphate + D-Glyceraldehyde 3-phosphate <=> D-Fructose 1,6-bisphosphate. Reaction R01068 (GCM10025867_19070, fbaA), as in step 4 of module M00001.
8. D-Fructose 1,6-bisphosphate <=> D-Fructose 6-phosphate. D-Fructose 1,6-bisphosphate + H2O <=> D-Fructose 6-phosphate + Orthophosphate (R00762, EC 3.1.3.11). Catalysed by fructose-1,6-bisphosphatase II: GCM10025867_19080.

[Methionine biosynthesis, aspartate => homoserine => methionine (module M00017, complete in this genome)]
1. L-Aspartate <=> 4-Phospho-L-aspartate. Reaction R00480 (GCM10025867_38970), as in step 1 of module M00016.
2. 4-Phospho-L-aspartate <=> L-Aspartate 4-semialdehyde. Reaction R02291 (asd), as in step 2 of module M00016.
3. L-Aspartate 4-semialdehyde <=> L-Homoserine. L-Homoserine + NAD+ <=> L-Aspartate 4-semialdehyde + NADH + H+ (R01773, EC 1.1.1.3). Catalysed by homoserine dehydrogenase: GCM10025867_32940. Alternatively: L-Homoserine + NADP+ <=> L-Aspartate 4-semialdehyde + NADPH + H+ (R01775, EC 1.1.1.3). Catalysed by homoserine dehydrogenase: GCM10025867_32940.
4. L-Homoserine <=> O-Succinyl-L-homoserine. Succinyl-CoA + L-Homoserine <=> CoA + O-Succinyl-L-homoserine (R01777, EC 2.3.1.46). Catalysed by homoserine O-acetyltransferase/O-succinyltransferase: GCM10025867_33470.
5. O-Succinyl-L-homoserine <=> L-Cystathionine. O-Succinyl-L-homoserine + L-Cysteine <=> L-Cystathionine + Succinate (R03260, EC 2.5.1.48). Catalysed by cystathionine gamma-synthase: metB (GCM10025867_39230).
6. From the product of step 3: L-Homoserine <=> O-Phospho-L-homoserine. ATP + L-Homoserine <=> ADP + O-Phospho-L-homoserine (R01771, EC 2.7.1.39). Catalysed by homoserine kinase: thrB (GCM10025867_32910).
7. O-Phospho-L-homoserine <=> L-Cystathionine. Reaction R13363. No gene is listed for this step.
8. L-Cystathionine <=> L-Homocysteine. L-Cystathionine + H2O <=> L-Homocysteine + Ammonia + Pyruvate (R01286, EC 4.4.1.13). Catalysed by cysteine-S-conjugate beta-lyase: GCM10025867_42980.
9. L-Homocysteine <=> L-Methionine. 5-Methyltetrahydropteroyltri-L-glutamate + L-Homocysteine <=> Tetrahydropteroyltri-L-glutamate + L-Methionine (R04405, EC 2.1.1.14). Catalysed by 5-methyltetrahydropteroyltriglutamate--homocysteine methyltransferase: GCM10025867_11700, GCM10025867_24150.

[C5 isoprenoid biosynthesis, non-mevalonate pathway (module M00096, complete in this genome)]
1. D-Glyceraldehyde 3-phosphate + Pyruvate <=> 1-Deoxy-D-xylulose 5-phosphate. Pyruvate + D-Glyceraldehyde 3-phosphate <=> 1-Deoxy-D-xylulose 5-phosphate + CO2 (R05636, EC 2.2.1.7). Catalysed by 1-deoxy-D-xylulose-5-phosphate synthase: dxs2 (GCM10025867_30250).
2. 1-Deoxy-D-xylulose 5-phosphate <=> 2-C-Methyl-D-erythritol 4-phosphate. 2-C-Methyl-D-erythritol 4-phosphate + NADP+ <=> 1-Deoxy-D-xylulose 5-phosphate + NADPH + H+ (R05688, EC 1.1.1.267). Catalysed by 1-deoxy-D-xylulose-5-phosphate reductoisomerase: dxr (GCM10025867_32520).
3. 2-C-Methyl-D-erythritol 4-phosphate <=> 4-(Cytidine 5'-diphospho)-2-C-methyl-D-erythritol. 2-C-Methyl-D-erythritol 4-phosphate + CTP <=> 4-(Cytidine 5'-diphospho)-2-C-methyl-D-erythritol + Diphosphate (R05633, EC 2.7.7.60). Catalysed by 2-C-methyl-D-erythritol 4-phosphate cytidylyltransferase / 2-C-methyl-D-erythritol 2,4-cyclodiphosphate synthase: ispDF (GCM10025867_15030).
4. 4-(Cytidine 5'-diphospho)-2-C-methyl-D-erythritol <=> 2-Phospho-4-(cytidine 5'-diphospho)-2-C-methyl-D-erythritol. 4-(Cytidine 5'-diphospho)-2-C-methyl-D-erythritol + ATP <=> 2-Phospho-4-(cytidine 5'-diphospho)-2-C-methyl-D-erythritol + ADP (R05634, EC 2.7.1.148). Catalysed by 4-diphosphocytidyl-2-C-methyl-D-erythritol kinase: GCM10025867_17970.
5. 2-Phospho-4-(cytidine 5'-diphospho)-2-C-methyl-D-erythritol <=> 2-C-Methyl-D-erythritol 2,4-cyclodiphosphate. 2-Phospho-4-(cytidine 5'-diphospho)-2-C-methyl-D-erythritol <=> 2-C-Methyl-D-erythritol 2,4-cyclodiphosphate + CMP (R05637, EC 4.6.1.12). Catalysed by 2-C-methyl-D-erythritol 4-phosphate cytidylyltransferase / 2-C-methyl-D-erythritol 2,4-cyclodiphosphate synthase: ispDF.
6. 2-C-Methyl-D-erythritol 2,4-cyclodiphosphate <=> 1-Hydroxy-2-methyl-2-butenyl 4-diphosphate. 2-C-Methyl-D-erythritol 2,4-cyclodiphosphate + 2 Reduced ferredoxin <=> 1-Hydroxy-2-methyl-2-butenyl 4-diphosphate + H2O + 2 Oxidized ferredoxin (R08689, EC 1.17.7.1). Catalysed by (E)-4-hydroxy-3-methylbut-2-enyl-diphosphate synthase: ispG2 (GCM10025867_32500). Alternatively: 1-Hydroxy-2-methyl-2-butenyl 4-diphosphate + H2O + Oxidized flavodoxin <=> 2-C-Methyl-D-erythritol 2,4-cyclodiphosphate + Reduced flavodoxin (R10859, EC 1.17.7.3). Catalysed by (E)-4-hydroxy-3-methylbut-2-enyl-diphosphate synthase: ispG2.
7. 1-Hydroxy-2-methyl-2-butenyl 4-diphosphate <=> Isopentenyl diphosphate. 1-Hydroxy-2-methyl-2-butenyl 4-diphosphate + 2 Reduced ferredoxin + 2 H+ <=> Isopentenyl diphosphate + 2 Oxidized ferredoxin + H2O (R05884, EC 1.17.7.4). Catalysed by 4-hydroxy-3-methylbut-2-en-1-yl diphosphate reductase: ispH (GCM10025867_19040).
8. Isopentenyl diphosphate <=> Dimethylallyl diphosphate (R01123, EC 5.3.3.2). Catalysed by isopentenyl-diphosphate Delta-isomerase: idi (GCM10025867_04830).

[Deoxyribonucleotide biosynthesis, ADP/GDP/CDP/UDP => dATP/dGTP/dCTP/dUTP (module M00053, complete in this genome)]
1. ADP <=> dADP. dADP + Thioredoxin disulfide + H2O <=> Thioredoxin + ADP (R02017, EC 1.17.4.1). Catalysed by ribonucleoside-diphosphate reductase alpha chain: nrdE2 (GCM10025867_17390); ribonucleoside-diphosphate reductase beta chain: nrdF2 (GCM10025867_17400).
2. dADP <=> dATP. ATP + dADP <=> ADP + dATP (R01137, EC 2.7.4.6). Catalysed by nucleoside-diphosphate kinase: ndk (GCM10025867_22630).
3. New starting compound: GDP <=> dGDP. dGDP + Thioredoxin disulfide + H2O <=> GDP + Thioredoxin (R02019, EC 1.17.4.1). Catalysed by ribonucleoside-diphosphate reductase alpha chain: nrdE2; ribonucleoside-diphosphate reductase beta chain: nrdF2.
4. dGDP <=> dGTP. ATP + dGDP <=> ADP + dGTP (R01857, EC 2.7.4.6). Catalysed by nucleoside-diphosphate kinase: ndk.
5. New starting compound: CDP <=> dCDP. dCDP + Thioredoxin disulfide + H2O <=> Thioredoxin + CDP (R02024, EC 1.17.4.1). Catalysed by ribonucleoside-diphosphate reductase alpha chain: nrdE2; ribonucleoside-diphosphate reductase beta chain: nrdF2.
6. dCDP <=> dCTP. ATP + dCDP <=> ADP + dCTP (R02326, EC 2.7.4.6). Catalysed by nucleoside-diphosphate kinase: ndk.
7. New starting compound: UDP <=> dUDP. dUDP + Thioredoxin disulfide + H2O <=> Thioredoxin + UDP (R02018, EC 1.17.4.1). Catalysed by ribonucleoside-diphosphate reductase alpha chain: nrdE2; ribonucleoside-diphosphate reductase beta chain: nrdF2.
8. dUDP <=> dUTP. ATP + dUDP <=> ADP + dUTP (R02331, EC 2.7.4.6). Catalysed by nucleoside-diphosphate kinase: ndk.

[Citrate cycle, first carbon oxidation, oxaloacetate => 2-oxoglutarate (module M00010, complete in this genome)]
1. Oxaloacetate + Acetyl-CoA <=> Citrate. Citrate + CoA <=> Acetyl-CoA + H2O + Oxaloacetate (R00351, EC 2.3.3.1). Catalysed by citrate synthase: gltA (GCM10025867_20680), GCM10025867_35360.
2. Citrate <=> Isocitrate. Citrate <=> cis-Aconitate + H2O (R01325, EC 4.2.1.3). Catalysed by aconitate hydratase: GCM10025867_30270. Then: Isocitrate <=> cis-Aconitate + H2O (R01900, EC 4.2.1.3). Catalysed by aconitate hydratase: GCM10025867_30270. Alternatively: Citrate <=> Isocitrate (R01324, EC 4.2.1.3). Catalysed by aconitate hydratase: GCM10025867_30270.
3. Isocitrate <=> 2-Oxoglutarate. Isocitrate + NADP+ <=> Oxalosuccinate + NADPH + H+ (R01899, EC 1.1.1.42). Catalysed by isocitrate dehydrogenase: GCM10025867_14140. Then: Oxalosuccinate <=> 2-Oxoglutarate + CO2 (R00268, EC 1.1.1.42). Catalysed by isocitrate dehydrogenase: GCM10025867_14140. Alternatively: Isocitrate + NADP+ <=> 2-Oxoglutarate + CO2 + NADPH + H+ (R00267, EC 1.1.1.42). Catalysed by isocitrate dehydrogenase: GCM10025867_14140.

[UDP-MurNAc biosynthesis, Fru-6P => UDP-MurNAc (module M00995, complete in this genome)]
1. D-Fructose 6-phosphate <=> D-Glucosamine 6-phosphate. L-Glutamine + D-Fructose 6-phosphate <=> L-Glutamate + D-Glucosamine 6-phosphate (R00768, EC 2.6.1.16). Catalysed by glutamine---fructose-6-phosphate transaminase (isomerizing): GCM10025867_13540.
2. D-Glucosamine 6-phosphate <=> alpha-D-Glucosamine 1-phosphate. alpha-D-Glucosamine 1-phosphate <=> D-Glucosamine 6-phosphate (R02060, EC 5.4.2.10). Catalysed by phosphoglucosamine mutase: glmM (GCM10025867_13500).
3. alpha-D-Glucosamine 1-phosphate <=> N-Acetyl-alpha-D-glucosamine 1-phosphate. Acetyl-CoA + alpha-D-Glucosamine 1-phosphate <=> CoA + N-Acetyl-alpha-D-glucosamine 1-phosphate (R05332, EC 2.3.1.157). Catalysed by bifunctional UDP-N-acetylglucosamine pyrophosphorylase / glucosamine-1-phosphate N-acetyltransferase: glmU (GCM10025867_18600).
4. N-Acetyl-alpha-D-glucosamine 1-phosphate <=> UDP-N-acetyl-alpha-D-glucosamine. UTP + N-Acetyl-alpha-D-glucosamine 1-phosphate <=> Diphosphate + UDP-N-acetyl-alpha-D-glucosamine (R00416, EC 2.7.7.23). Catalysed by bifunctional UDP-N-acetylglucosamine pyrophosphorylase / glucosamine-1-phosphate N-acetyltransferase: glmU.
5. UDP-N-acetyl-alpha-D-glucosamine <=> UDP-N-acetyl-3-(1-carboxyvinyl)-D-glucosamine. Phosphoenolpyruvate + UDP-N-acetyl-alpha-D-glucosamine <=> UDP-N-acetyl-3-(1-carboxyvinyl)-D-glucosamine + Orthophosphate (R00660, EC 2.5.1.7). Catalysed by UDP-N-acetylglucosamine 1-carboxyvinyltransferase: GCM10025867_34570.
6. UDP-N-acetyl-3-(1-carboxyvinyl)-D-glucosamine <=> UDP-N-acetylmuramate. UDP-N-acetylmuramate + NAD+ <=> UDP-N-acetyl-3-(1-carboxyvinyl)-D-glucosamine + NADH + H+ (R03191, EC 1.3.1.98). Catalysed by UDP-N-acetylmuramate dehydrogenase: GCM10025867_39580. Alternatively: UDP-N-acetylmuramate + NADP+ <=> UDP-N-acetyl-3-(1-carboxyvinyl)-D-glucosamine + NADPH + H+ (R03192, EC 1.3.1.98). Catalysed by UDP-N-acetylmuramate dehydrogenase: GCM10025867_39580.

[NAD biosynthesis, aspartate => quinolinate => NAD (module M00115, complete in this genome)]
1. L-Aspartate <=> Iminoaspartate. L-Aspartate + Oxygen <=> Iminoaspartate + Hydrogen peroxide (R00481, EC 1.4.3.16). Catalysed by L-aspartate oxidase: GCM10025867_42430.
2. Iminoaspartate <=> Quinolinate. Quinolinate + 2 H2O + Orthophosphate <=> Iminoaspartate + Glycerone phosphate (R04292, EC 2.5.1.72). Catalysed by quinolinate synthase: nadA (GCM10025867_42440).
3. Quinolinate <=> Nicotinate D-ribonucleotide. Nicotinate D-ribonucleotide + Diphosphate + CO2 <=> Quinolinate + 5-Phospho-alpha-D-ribose 1-diphosphate (R03348, EC 2.4.2.19). Catalysed by nicotinate-nucleotide pyrophosphorylase (carboxylating): GCM10025867_42420.
4. Nicotinate D-ribonucleotide <=> Deamino-NAD+. ATP + Nicotinate D-ribonucleotide <=> Diphosphate + Deamino-NAD+ (R03005, EC 2.7.7.1, 2.7.7.18). Catalysed by nicotinate-nucleotide adenylyltransferase: nadD (GCM10025867_22770); HTH-type transcriptional regulator, transcriptional repressor of NAD biosynthesis genes: GCM10025867_34650.
5. Deamino-NAD+ <=> NAD+. ATP + Deamino-NAD+ + Ammonia <=> AMP + Diphosphate + NAD+ (R00189, EC 6.3.1.5). Catalysed by NAD+ synthase: nadE (GCM10025867_35010). Alternatively: ATP + Deamino-NAD+ + L-Glutamine + H2O <=> AMP + Diphosphate + NAD+ + L-Glutamate (R00257, EC 6.3.5.1). Catalysed by NAD+ synthase (glutamine-hydrolysing): GCM10025867_30650.

[Pyrimidine deoxyribonucleotide biosynthesis, UDP => dTTP (module M00938, complete in this genome)]
1. UDP <=> dUDP. Reaction R02018 (nrdE2, nrdF2), as in step 7 of module M00053.
2. dUDP <=> dUTP. Reaction R02331 (ndk), as in step 8 of module M00053.
3. dUTP <=> dUMP. dUTP + H2O <=> dUMP + Diphosphate (R02100, EC 3.6.1.23). Catalysed by dUTP diphosphatase: dut_1 (GCM10025867_30300), dut_2 (GCM10025867_47050).
4. dUMP <=> dTMP. 5,10-Methylenetetrahydrofolate + dUMP + NADPH + H+ <=> Tetrahydrofolate + dTMP + NADP+ (R06613, EC 2.1.1.148). Catalysed by thymidylate synthase (FAD): thyX (GCM10025867_23960).
5. dTMP <=> dTDP. ATP + dTMP <=> ADP + dTDP (R02094, EC 2.7.4.9). Catalysed by dTMP kinase: GCM10025867_38740.
6. dTDP <=> dTTP. ATP + dTDP <=> ADP + dTTP (R02093, EC 2.7.4.6). Catalysed by nucleoside-diphosphate kinase: ndk.

[Pyrimidine ribonucleotide biosynthesis, UMP => UDP/UTP,CDP/CTP (module M00052, complete in this genome)]
1. UMP <=> UDP. ATP + UMP <=> ADP + UDP (R00158, EC 2.7.4.22). Catalysed by uridylate kinase: pyrH (GCM10025867_34020).
2. UDP <=> UTP. ATP + UDP <=> ADP + UTP (R00156, EC 2.7.4.6). Catalysed by nucleoside-diphosphate kinase: ndk.
3. UTP <=> CTP. ATP + UTP + Ammonia <=> ADP + Orthophosphate + CTP (R00571, EC 6.3.4.2). Catalysed by CTP synthase: pyrG (GCM10025867_24510). Alternatively: ATP + UTP + L-Glutamine + H2O <=> ADP + Orthophosphate + CTP + L-Glutamate (R00573, EC 6.3.4.2). Catalysed by CTP synthase: pyrG.
4. CTP <=> CDP. ATP + CDP <=> ADP + CTP (R00570, EC 2.7.4.6). Catalysed by nucleoside-diphosphate kinase: ndk.

[Glucuronate degradation, glucuronate => pyruvate + glyceraldehyde-3P (module M00061, complete in this genome)]
1. D-Glucuronate <=> D-Fructuronate (R01482, EC 5.3.1.12). Catalysed by glucuronate isomerase: GCM10025867_26360.
2. D-Fructuronate <=> D-Mannonate. D-Mannonate + NAD+ <=> D-Fructuronate + NADH + H+ (R02454, EC 1.1.1.57). Catalysed by fructuronate reductase: uxuB (GCM10025867_26280).
3. D-Mannonate <=> 2-Dehydro-3-deoxy-D-gluconate. D-Mannonate <=> 2-Dehydro-3-deoxy-D-gluconate + H2O (R05606, EC 4.2.1.8). Catalysed by mannonate dehydratase: GCM10025867_10810; mannonate dehydratase: GCM10025867_16340, GCM10025867_26270.
4. 2-Dehydro-3-deoxy-D-gluconate <=> 2-Dehydro-3-deoxy-6-phospho-D-gluconate. ATP + 2-Dehydro-3-deoxy-D-gluconate <=> ADP + 2-Dehydro-3-deoxy-6-phospho-D-gluconate (R01541, EC 2.7.1.45). Catalysed by 2-dehydro-3-deoxygluconokinase: kdgK (GCM10025867_44360).
5. 2-Dehydro-3-deoxy-6-phospho-D-gluconate <=> Pyruvate + D-Glyceraldehyde 3-phosphate. 2-Dehydro-3-deoxy-6-phospho-D-gluconate <=> D-Glyceraldehyde 3-phosphate + Pyruvate (R05605, EC 4.1.2.14). Catalysed by 2-dehydro-3-deoxyphosphogluconate aldolase / (4S)-4-hydroxy-2-oxoglutarate aldolase: eda (GCM10025867_44370).

[Coenzyme A biosynthesis, pantothenate => CoA (module M00120, complete in this genome)]
1. Pantothenate <=> D-4'-Phosphopantothenate. ATP + Pantothenate <=> ADP + D-4'-Phosphopantothenate (R03018, EC 2.7.1.33). Catalysed by type I pantothenate kinase: coaA (GCM10025867_13520).
2. D-4'-Phosphopantothenate <=> (R)-4'-Phosphopantothenoyl-L-cysteine. CTP + D-4'-Phosphopantothenate + L-Cysteine <=> CMP + Diphosphate + (R)-4'-Phosphopantothenoyl-L-cysteine (R04231, EC 6.3.2.5). Catalysed by phosphopantothenoylcysteine decarboxylase / phosphopantothenate---cysteine ligase: GCM10025867_43220.
3. (R)-4'-Phosphopantothenoyl-L-cysteine <=> Pantetheine 4'-phosphate. (R)-4'-Phosphopantothenoyl-L-cysteine <=> Pantetheine 4'-phosphate + CO2 (R03269, EC 4.1.1.36). Catalysed by phosphopantothenoylcysteine decarboxylase / phosphopantothenate---cysteine ligase: GCM10025867_43220.
4. Pantetheine 4'-phosphate <=> Dephospho-CoA. ATP + Pantetheine 4'-phosphate <=> Diphosphate + Dephospho-CoA (R03035, EC 2.7.7.3). Catalysed by pantetheine-phosphate adenylyltransferase: coaD (GCM10025867_34510).
5. Dephospho-CoA <=> CoA. ATP + Dephospho-CoA <=> ADP + CoA (R00130, EC 2.7.1.24). Catalysed by dephospho-CoA kinase: coaE (GCM10025867_28660).
